One subsystem of Lactobacillus aquaticus DSM 21051 (Tjmoutinho/Lactobacillus), a genome-scale metabolic model of Liquorilactobacillus aquaticus DSM 21051: 3 reactions and 6 genes.
The model file names no subsystems; reactions are grouped by the subsystem or pathway that their identifiers have in BiGG, VMH, KEGG or MetaCyc, so a group may be only a fragment of its pathway.

reaction | equation | compartment | EC | gene rule | PMID
ATP:acetate phosphotransferase | ATP + Acetate <-> ADP + Acetylphosphate | cytosol | 2.7.2.1, 2.7.2.15 | 1423725_._3_._peg_._1737 or 1423725_._3_._peg_._1759 or 1423725_._3_._peg_._2102 or 1423725_._3_._peg_._993 | -
acetyl-CoA:phosphate acetyltransferase | Phosphate + Acetyl-CoA <-> CoA + Acetylphosphate | cytosol | 2.3.1.8 | 1423725_._3_._peg_._1353 | -
L-arginine:taurine amidinotransferase | L-Arginine + Taurine <-> Ornithine + Taurocyamine | cytosol | 2.1.4.1 | 1423725_._3_._peg_._1540 | -

Genes: 1423725_._3_._peg_._1737, 1423725_._3_._peg_._1759, 1423725_._3_._peg_._2102, 1423725_._3_._peg_._993, 1423725_._3_._peg_._1540, 1423725_._3_._peg_._1353

Subsystem: Taurine and hypotaurine metabolism